Glycerolipid metabolism in Yarrowia lipolytica CLIB122
Subsystem of blankName (SysBioChalmers/Yarrowia_Multifactor), a genome-scale metabolic model of Yarrowia lipolytica CLIB122. It holds 41 reactions and 25 genes.

1. DGPP phosphatase
   H2O [vacuolar membrane] + 1,2-diacylglycerol 3-diphosphate [vacuolar membrane] + 0.00230084 prot_Q6CEM4 [cytoplasm] => phosphate [vacuolar membrane] + phosphatidate [vacuolar membrane] + H+_p+1 [vacuolar membrane]
   Genes: YALI0B14531g

2. diacylglycerol pyrophosphate phosphatase
   H2O [vacuolar membrane] + phosphatidate [vacuolar membrane] + 0.00230084 prot_Q6CEM4 [cytoplasm] => phosphate [vacuolar membrane] + diglyceride [vacuolar membrane]
   Genes: YALI0B14531g

3. DAG lipase, mitochondrion
   diglyceride [mitochondrion] + H2O [mitochondrion] + 0.000661608 prot_Q6C3X3 [cytoplasm] => 1-monoglyceride [mitochondrion] + fatty acid [mitochondrion] + H+_p+1 [mitochondrion]
   Genes: YALI0E31515g

4. diacylglycerol pyrophosphate phosphatase
   H2O [endoplasmic reticulum membrane] + phosphatidate [endoplasmic reticulum membrane] + 0.0622622 prot_Q6C7L9 [cytoplasm] => phosphate [endoplasmic reticulum membrane] + diglyceride [endoplasmic reticulum membrane]
   Genes: YALI0D27016g

5. PC diacylglycerol acyltransferase
   phosphatidylcholine [endoplasmic reticulum membrane] + diglyceride [endoplasmic reticulum membrane] + 5823.15 prot_Q6C5M4 [cytoplasm] => triglyceride [endoplasmic reticulum membrane] + 1-acylglycerophosphocholine [endoplasmic reticulum membrane]
   Genes: YALI0E16797g Closed in the default model.

6. PC diacylglycerol acyltransferase (reversible)
   triglyceride [endoplasmic reticulum membrane] + 1-acylglycerophosphocholine [endoplasmic reticulum membrane] + 5823.15 prot_Q6C5M4 [cytoplasm] => phosphatidylcholine [endoplasmic reticulum membrane] + diglyceride [endoplasmic reticulum membrane]
   Genes: YALI0E16797g Closed in the default model.

7. diacylglycerol acyltransferase
   diglyceride [endoplasmic reticulum membrane] + acyl-CoA [endoplasmic reticulum membrane] + 17.4484 prot_Q6C3R2 [cytoplasm] => triglyceride [endoplasmic reticulum membrane] + CoA [endoplasmic reticulum membrane]
   Genes: YALI0E32769g Closed in the default model.

8. diacylglycerol acyltransferase
   diglyceride [endoplasmic reticulum membrane] + acyl-CoA [endoplasmic reticulum membrane] + 0.00345669 prot_Q6C9V5 [cytoplasm] => triglyceride [endoplasmic reticulum membrane] + CoA [endoplasmic reticulum membrane]
   Genes: YALI0D07986g Closed in the default model.

9. diacylglycerol pyrophosphate phosphatase
   H2O [Golgi membrane] + phosphatidate [Golgi membrane] + 0.00230084 prot_Q6CEM4 [cytoplasm] => phosphate [Golgi membrane] + diglyceride [Golgi membrane]
   Genes: YALI0B14531g

10. glycerol-3-phosphate/dihydroxyacetone phosphate acyltransferase
   acyl-CoA [lipid particle] + glycerol 3-phosphate [lipid particle] + 10.9063 prot_Q6CDI7 [cytoplasm] => CoA [lipid particle] + 1-acyl-sn-glycerol 3-phosphate [lipid particle]
   Genes: YALI0C00209g

11. extracellular tributyrin hydrolysis
   tributyrin [extracellular] + H2O [extracellular] + 0.00235807 prot_F2Z685 [cytoplasm] => butyrate [extracellular] + dibutyrin [extracellular]
   Genes: YALI0A20350g

12. extracellular dibutyrin hydrolysis
   dibutyrin [extracellular] + H2O [extracellular] + 2.99037 prot_F2Z685 [cytoplasm] => butyrate [extracellular] + monobutyrate [extracellular]
   Genes: YALI0A20350g

13. extracellular monobutyrate hydrolysis
   monobutyrate [extracellular] + H2O [extracellular] + 0.000652945 prot_F2Z685 [cytoplasm] => glycerol [extracellular] + butyrate [extracellular]
   Genes: YALI0A20350g

14. triacylglycerol lipase
   H2O [lipid particle] + triglyceride [lipid particle] + 0.00134603 prot_Q6C8R8 [cytoplasm] => H+_p+1 [lipid particle] + fatty acid [lipid particle] + diglyceride [lipid particle]
   Genes: YALI0D17534g

15. DAG lipase, lipid particle
   H2O [lipid particle] + diglyceride [lipid particle] + 0.00166605 prot_Q6C8W4 [cytoplasm] => H+_p+1 [lipid particle] + fatty acid [lipid particle] + 1-monoglyceride [lipid particle]
   Genes: YALI0D16379g

16. MAG lipase
   H2O [lipid particle] + 1-monoglyceride [lipid particle] + 3.69392 prot_Q6CBY1 [cytoplasm] => H+_p+1 [lipid particle] + glycerol [lipid particle] + fatty acid [lipid particle]
   Genes: YALI0C14520g

17. diacylglycerol acyltransferase
   diglyceride [lipid particle] + acyl-CoA [lipid particle] + 17.4484 prot_Q6C3R2 [cytoplasm] => triglyceride [lipid particle] + CoA [lipid particle]
   Genes: YALI0E32769g Closed in the default model.

18. triacylglycerol lipase
   H2O [lipid particle] + triglyceride [lipid particle] + 0.00161707 prot_Q6C282 [cytoplasm] => H+_p+1 [lipid particle] + fatty acid [lipid particle] + diglyceride [lipid particle]
   Genes: YALI0F10010g

19. diacylglycerol acyltransferase
   diglyceride [lipid particle] + acyl-CoA [lipid particle] + 0.00345669 prot_Q6C9V5 [cytoplasm] => triglyceride [lipid particle] + CoA [lipid particle]
   Genes: YALI0D07986g Closed in the default model.

20. alcohol dehydrogenase (glycerol, NADP)
   H+_p+1 + D-glyceraldehyde + NADPH + 2.71568 prot_Q6CGV3 => glycerol + NADP(+)  (cytoplasm)
   Genes: YALI0A15906g

21. glycerol dehydrogenase (NADP-dependent)
   glycerol + NADP(+) + 3.98346 prot_Q6CGV3 => H+_p+1 + NADPH + glycerone  (cytoplasm)
   Genes: YALI0A15906g Closed in the default model.

22. alcohol dehydrogenase (glycerol, NADP)
   H+_p+1 + D-glyceraldehyde + NADPH + 0.247413 prot_Q6C9X2 => glycerol + NADP(+)  (cytoplasm)
   Genes: YALI0D07634g

23. glycerol dehydrogenase (NADP-dependent)
   glycerol + NADP(+) + 0.229543 prot_Q6CFG7 => H+_p+1 + NADPH + glycerone  (cytoplasm)
   Genes: YALI0B07117g Closed in the default model.

24. alcohol dehydrogenase (glycerol, NADP)
   H+_p+1 + D-glyceraldehyde + NADPH + 0.26546 prot_Q6CFG7 => glycerol + NADP(+)  (cytoplasm)
   Genes: YALI0B07117g

25. glycerol dehydrogenase (NADP-dependent)
   glycerol + NADP(+) + 1.03707 prot_Q6CDR7 => H+_p+1 + NADPH + glycerone  (cytoplasm)
   Genes: YALI0B21780g Closed in the default model.

26. alcohol dehydrogenase (glycerol, NADP)
   H+_p+1 + D-glyceraldehyde + NADPH + 1.37583 prot_Q6CDR7 => glycerol + NADP(+)  (cytoplasm)
   Genes: YALI0B21780g

27. glycerol dehydrogenase (NADP-dependent)
   glycerol + NADP(+) + 0.0196516 prot_Q6CCI5 => H+_p+1 + NADPH + glycerone  (cytoplasm)
   Genes: YALI0C09119g Closed in the default model.

28. alcohol dehydrogenase (glycerol, NADP)
   H+_p+1 + D-glyceraldehyde + NADPH + 0.0230147 prot_Q6CCI5 => glycerol + NADP(+)  (cytoplasm)
   Genes: YALI0C09119g

29. glycerol dehydrogenase (NADP-dependent)
   glycerol + NADP(+) + 0.972356 prot_Q6CC16 => H+_p+1 + NADPH + glycerone  (cytoplasm)
   Genes: YALI0C13508g Closed in the default model.

30. alcohol dehydrogenase (glycerol, NADP)
   H+_p+1 + D-glyceraldehyde + NADPH + 1.42223 prot_Q6CC16 => glycerol + NADP(+)  (cytoplasm)
   Genes: YALI0C13508g

31. glycerol dehydrogenase (NADP-dependent)
   glycerol + NADP(+) + 2.39269 prot_Q6CAC3 => H+_p+1 + NADPH + glycerone  (cytoplasm)
   Genes: YALI0D04092g Closed in the default model.

32. alcohol dehydrogenase (glycerol, NADP)
   H+_p+1 + D-glyceraldehyde + NADPH + 2.2034 prot_Q6CAC3 => glycerol + NADP(+)  (cytoplasm)
   Genes: YALI0D04092g

33. glycerol dehydrogenase (NADP-dependent)
   glycerol + NADP(+) + 2.05419 prot_Q6C5G1 => H+_p+1 + NADPH + glycerone  (cytoplasm)
   Genes: YALI0E18348g Closed in the default model.

34. alcohol dehydrogenase (glycerol, NADP)
   H+_p+1 + D-glyceraldehyde + NADPH + 1.75611 prot_Q6C5G1 => glycerol + NADP(+)  (cytoplasm)
   Genes: YALI0E18348g

35. glycerol dehydrogenase (NADP-dependent)
   glycerol + NADP(+) + 0.116426 prot_Q6C2L0 => H+_p+1 + NADPH + glycerone  (cytoplasm)
   Genes: YALI0F06974g Closed in the default model.

36. alcohol dehydrogenase (glycerol, NADP)
   H+_p+1 + D-glyceraldehyde + NADPH + 0.118845 prot_Q6C2L0 => glycerol + NADP(+)  (cytoplasm)
   Genes: YALI0F06974g

37. glycerol dehydrogenase (NADP-dependent)
   glycerol + NADP(+) + 6.545 prot_Q6C177 => H+_p+1 + NADPH + glycerone  (cytoplasm)
   Genes: YALI0F18590g Closed in the default model.

38. alcohol dehydrogenase (glycerol, NADP)
   H+_p+1 + D-glyceraldehyde + NADPH + 3.99142 prot_Q6C177 => glycerol + NADP(+)  (cytoplasm)
   Genes: YALI0F18590g

39. glycerol kinase
   ATP + glycerol + 0.00909431 prot_Q6C3E1 => H+_p+1 + ADP + glycerol 3-phosphate  (cytoplasm)
   Genes: YALI0F00484g

40. dihydroxyacetone kinase
   ATP + glycerone + 7.64262 prot_Q6C2B3 => H+_p+1 + ADP + dihydroxyacetone phosphate  (cytoplasm)
   Genes: YALI0F09273g

41. dihydroxyacetone kinase
   ATP + glycerone + 0.389594 prot_Q6C564 => H+_p+1 + ADP + dihydroxyacetone phosphate  (cytoplasm)
   Genes: YALI0E20691g

Genes: YALI0D17534g, YALI0F10010g, YALI0A15906g, YALI0D07634g, YALI0B07117g, YALI0B21780g, YALI0C09119g, YALI0C13508g, YALI0D04092g, YALI0E18348g, YALI0F06974g, YALI0F18590g, YALI0E16797g, YALI0B14531g, YALI0D16379g, YALI0E31515g, YALI0C14520g, YALI0E32769g, YALI0D07986g, YALI0D27016g, YALI0F09273g, YALI0E20691g, YALI0F00484g, YALI0C00209g, YALI0A20350g